# Fluorobenzoate degradation - Mycobacterium leprae Br4923
KEGG pathway mlb00364
Organism: Mycobacterium leprae Br4923 (Prokaryotes > Bacteria > Actinomycetota > Mycobacterium)
Derived from the reference map by orthology, which does not show that the pathway is active here.
Only part of this genome's gene assignments is listed here.
Class: Metabolism > Xenobiotics biodegradation and metabolism

Reactions:
  5-Fluoromuconolactone => 2-Maleylacetate. 5-Fluoromuconolactone + H2O <=> 2-Maleylacetate + Hydrofluoric acid (R08120, EC 3.1.1.45). Catalysed by carboxymethylenebutenolidase: MLBr01444.
  4-Fluoromuconolactone => 2-Maleylacetate. 4-Fluoromuconolactone + H2O <=> 2-Maleylacetate + Hydrofluoric acid (R08121, EC 3.1.1.45). Catalysed by carboxymethylenebutenolidase: MLBr01444.
